A KEGG organism pathway
Organism: Rhodococcus sp. p52 (Prokaryotes > Bacteria > Actinomycetota > Rhodococcus)
Projected from a reference pathway through KEGG orthologs, so not all of it need apply to this organism.
Only part of this genome's gene assignments is listed here.

## Reaction sequence 1
(1) alpha-D-Galactose => alpha-D-Galactose 1-phosphate. ATP + alpha-D-Galactose <=> ADP + alpha-D-Galactose 1-phosphate (R01092, EC 2.7.1.6). Catalysed by galactokinase: IM25_02380.
(2) alpha-D-Galactose 1-phosphate <=> UDP-alpha-D-galactose. UDP-glucose + alpha-D-Galactose 1-phosphate <=> D-Glucose 1-phosphate + UDP-alpha-D-galactose (R00955, EC 2.7.7.12). Catalysed by UDPglucose--hexose-1-phosphate uridylyltransferase: IM25_02385.

## Reaction sequence 2
(1) UDP-glucose <=> UDP-alpha-D-galactose (R00291, EC 5.1.3.2). Catalysed by UDP-glucose 4-epimerase: IM25_01220, IM25_15750.
(2) UDP-alpha-D-galactose <=> UDP-alpha-D-galactofuranose (R00505, EC 5.4.99.9). Catalysed by UDP-galactopyranose mutase: IM25_07355.

## Further reactions
* D-Tagatose 6-phosphate <=> D-Tagatose 1,6-bisphosphate. D-Tagatose 6-phosphate + ATP <=> D-Tagatose 1,6-bisphosphate + ADP (R03236, EC 2.7.1.11). Catalysed by 6-phosphofructokinase 2: IM25_16455; ATP-dependent phosphofructokinase / diphosphate-dependent phosphofructokinase: IM25_20790.
* D-Tagatose 6-phosphate <=> D-Tagatose 1,6-bisphosphate. CTP + D-Tagatose 6-phosphate <=> CDP + D-Tagatose 1,6-bisphosphate (R03237, EC 2.7.1.11). Catalysed by 6-phosphofructokinase 2: IM25_16455.
* D-Tagatose 6-phosphate <=> D-Tagatose 1,6-bisphosphate. UTP + D-Tagatose 6-phosphate <=> UDP + D-Tagatose 1,6-bisphosphate (R03238, EC 2.7.1.11). Catalysed by 6-phosphofructokinase 2: IM25_16455.
* D-Tagatose 6-phosphate <=> D-Tagatose 1,6-bisphosphate. ITP + D-Tagatose 6-phosphate <=> IDP + D-Tagatose 1,6-bisphosphate (R03239, EC 2.7.1.11). Catalysed by 6-phosphofructokinase 2: IM25_16455.
* alpha-D-Glucose <=> alpha-D-Glucose 6-phosphate. ATP + alpha-D-Glucose <=> ADP + alpha-D-Glucose 6-phosphate (R01786, EC 2.7.1.2). Catalysed by glucokinase: IM25_03255, IM25_19910.
* Sucrose => D-Glucose + D-Fructose. Sucrose + H2O <=> D-Fructose + D-Glucose (R00801, EC 3.2.1.20). Catalysed by alpha-glucosidase: IM25_14445.
* D-Glucose 1-phosphate <=> UDP-glucose. UTP + D-Glucose 1-phosphate <=> Diphosphate + UDP-glucose (R00289, EC 2.7.7.9). Catalysed by UTP--glucose-1-phosphate uridylyltransferase: IM25_02690, IM25_11105.
* D-Glucose 1-phosphate <=> alpha-D-Glucose 6-phosphate (R00959, EC 5.4.2.2). Catalysed by phosphoglucomutase: IM25_21245.

This pathway is Galactose metabolism - Rhodococcus sp. p52.
KEGG pathway rhq00052
Class: Metabolism > Carbohydrate metabolism

## Modules complete in this genome
* UDP-Gal biosynthesis, Gal => UDP-Gal (M00554)
* UDP-Galf biosynthesis, UDP-Glc => UDP-Galf (M01004)
